Arachidonic acid metabolism in Sphingopyxis alaskensis (strain DSM 13593 / LMG 18877 / RB2256)
Subsystem of Path2Models BMID000000141512, a genome-scale metabolic model of Sphingopyxis alaskensis (strain DSM 13593 / LMG 18877 / RB2256). It holds 4 reactions and 6 genes.
The model assigns no subsystems; reactions are grouped by the KEGG pathway of their KEGG reaction, so a group may be only a fragment of its pathway. Arrows are two-way because the pipeline did not curate directions.

- 15(S)-HPETE(1-) + 2 glutathione <=> glutathione disulfide(2-) + H2O + 15(S)-HETE(1-) in the intracellular. Glutathione: 15-HPETE oxidoreductase (EC 1.11.1.9), encoded by Sala_1178.
- 2 glutathione + 5(S)-HPTE <=> glutathione disulfide(2-) + H2O + 5-hydroxy-6E,8Z,11Z,14Z-icosatetraenoate in the intracellular. Glutathione: 5-HPETE oxidoreductase (EC 1.11.1.9), encoded by Sala_1178.
- H(+) + an L-amino acid + leukotriene C4 <=> 5-L-glutamyl amino acid + leukotriene D4 in the intracellular. (5-Glutamyl)-peptide:amino-acid 5-glutamyltransferase (EC 2.3.2.2), encoded by Sala_0681 or Sala_1982 or MetaCyc_GHHY_682_MONOMER or MetaCyc_GHHY_2012_MONOMER.
- H2O + leukotriene D4 <=> leukotriene E4(1-) + glycine in the intracellular. R05055 (EC 2.3.2.-, 2.3.2.2, 3.4.13.19, 3.4.14.6), encoded by MetaCyc_GHHY_2347_MONOMER.

Genes: Sala_1178, Sala_0681, Sala_1982, MetaCyc_GHHY_682_MONOMER, MetaCyc_GHHY_2012_MONOMER, MetaCyc_GHHY_2347_MONOMER